Synthesis and degradation of ketone bodies in Caenorhabditis elegans
Subsystem of mergedModel (LewisLabUCSD/celegans_reconciliation), a genome-scale metabolic model of Caenorhabditis elegans. It holds 3 reactions and 3 genes.

- Hydroxymethylglutaryl-CoA -> Acetyl-CoA + Acetoacetate in the mitochondrion. (S)-3-hydroxy-3-methylglutaryl-CoA acetoacetate-lyase (acetyl-CoA-forming), encoded by Y71G12B.10 [WBGene00022150]. GENE_LIST: Y71G12B.10
Equation: [m] : hmgcoa = acac + accoa
- Succinyl-CoA + Acetoacetate <-> Succinate + Acetoacetyl-CoA in the mitochondrion. succinyl-CoA:acetoacetate CoA-transferase, encoded by C05C10.3 [WBGene00007330]. GENE_LIST: C05C10.3
Equation: [m] : acac + succoa = aacoa + succ
- H2O + Acetyl-CoA + Acetoacetyl-CoA -> H+ + Coenzyme A + Hydroxymethylglutaryl-CoA in the cytosol. acetyl-CoA:acetoacetyl-CoA C-acetyltransferase (thioester-hydrolysing, carboxymethyl-forming), encoded by hmgs-1 [WBGene00017769]. GENE_LIST: hmgs-1
Equation: [c] : aacoa + accoa + h2o = coa + h + hmgcoa

Genes: Y71G12B.10, C05C10.3, hmgs-1